One subsystem of KBase model GCF_000802245.2, a genome-scale metabolic model of Streptomyces pluripotens: 26 reactions and 40 genes.
The model file names no subsystems; reactions are grouped by the subsystem or pathway that their identifiers have in BiGG, VMH, KEGG or MetaCyc, so a group may be only a fragment of its pathway.

1. ATP:L-aspartate 4-phosphotransferase, EC 2.7.2.4
   ATP + L-Aspartate ⇌ ADP + 4-Phospho-L-aspartate  (cytosol)
   Genes: LK06_RS14490
   KEGG R00480

2. L-Aspartate-4-semialdehyde:NADP+ oxidoreductase (phosphorylating), EC 1.2.1.11
   NADPH + H+ + 4-Phospho-L-aspartate → NADP + Phosphate + L-Aspartate4-semialdehyde  (cytosol)
   Genes: LK06_RS14485 and LK06_RS10035
   KEGG R02291

3. L-Homoserine:NAD+ oxidoreductase, EC 1.1.1.3
   NAD + L-Homoserine ⇌ NADH + H+ + L-Aspartate4-semialdehyde  (cytosol)
   Genes: LK06_RS23210
   KEGG R01773

4. L-Homoserine:NADP+ oxidoreductase, EC 1.1.1.3
   NADP + L-Homoserine ⇌ NADPH + H+ + L-Aspartate4-semialdehyde  (cytosol)
   Genes: LK06_RS23210
   KEGG R01775

5. ATP:(R)-glycerate 3-phosphotransferase, EC 2.7.1.31
   ATP + Glycerate ⇌ ADP + H+ + 3-Phosphoglycerate  (cytosol)
   Genes: LK06_RS01035 or LK06_RS27955
   KEGG R01514

6. 3-Phospho-D-glycerate:NAD+ 2-oxidoreductase, EC 1.1.1.95
   NAD + 3-Phosphoglycerate ⇌ NADH + H+ + 3-Phosphonooxypyruvate  (cytosol)
   Genes: LK06_RS31600 and LK06_RS23945 and LK06_RS23970 and LK06_RS10930
   KEGG R01513

7. 3-Phosphoserine:2-oxoglutarate aminotransferase, EC 2.6.1.52
   2-Oxoglutarate + phosphoserine ⇌ L-Glutamate + 3-Phosphonooxypyruvate  (cytosol)
   Genes: LK06_RS18605
   KEGG R04173

8. ATP:L-homoserine O-phosphotransferase, EC 2.7.1.39
   ATP + L-Homoserine ⇌ ADP + H+ + O-Phospho-L-homoserine  (cytosol)
   Genes: LK06_RS23220 and LK06_RS15395
   KEGG R01771

9. O-phospho-L-homoserine phosphate-lyase (adding water;L-threonine-forming), EC 4.2.3.1, 4.2.99.2
   H2O + O-Phospho-L-homoserine → Phosphate + L-Threonine  (cytosol)
   Genes: LK06_RS18285 and LK06_RS23215
   KEGG R01466

10. L-threonine ammonia-lyase (2-oxobutanoate-forming), EC 4.3.1.19
   L-Threonine → NH3 + 2-Oxobutyrate  (cytosol)
   Genes: LK06_RS20980
   KEGG R00996

11. L-Threonine:NAD+ oxidoreductase, EC 1.1.1.103
   NAD + L-Threonine ⇌ NADH + H+ + L-2-Amino-acetoacetate  (cytosol)
   Genes: LK06_RS28840 and LK06_RS27675
   KEGG R01465

12. Acetyl-CoA:glycine C-acetyltransferase, EC 2.3.1.29
   Acetyl-CoA + Glycine ⇌ CoA + L-2-Amino-acetoacetate  (cytosol)
   Genes: LK06_RS28845
   KEGG R00371

13. L-threonine acetaldehyde-lyase (glycine-forming), EC 4.1.2.5
   L-Threonine ⇌ Glycine + Acetaldehyde  (cytosol)
   Genes: LK06_RS29930
   KEGG R00751

14. 5,10-Methylenetetrahydrofolate:glycine hydroxymethyltransferase, EC 2.1.2.1
   H2O + Glycine + 5-10-Methylenetetrahydrofolate ⇌ L-Serine + Tetrahydrofolate  (cytosol)
   Genes: LK06_RS23260 and LK06_RS23740 and LK06_RS20485
   KEGG R00945

15. L-serine ammonia-lyase, EC 4.2.1.13, 4.3.1.17, 4.3.1.19
   L-Serine → NH3 + Pyruvate  (cytosol)
   Genes: LK06_RS23735
   KEGG R00220

16. L-serine hydro-lyase [adding 1-C-(indol-3-yl)glycerol 3-phosphate; L-tryptophan and glyceraldehyde-3-phosphate-forming], EC 4.2.1.20
   L-Serine + Indoleglycerol phosphate → H2O + L-Tryptophan + Glyceraldehyde3-phosphate  (cytosol)
   Genes: LK06_RS07065 and LK06_RS07070
   KEGG R02722

17. S-aminomethyldihydrolipoylprotein:(6S)-tetrahydrofolate aminomethyltransferase (ammonia-forming), EC 2.1.2.10
   Tetrahydrofolate + S-Aminomethyldihydrolipoylprotein → NH3 + 5-10-Methylenetetrahydrofolate + Dihydrolipolprotein  (cytosol)
   Genes: LK06_RS23745 and LK06_RS23750
   KEGG R04125

18. dihydrolipoylprotein:NAD+ oxidoreductase, EC 1.8.1.4
   NAD + Dihydrolipolprotein ⇌ NADH + H+ + Lipoylprotein  (cytosol)
   Genes: LK06_RS20825 or (LK06_RS03610 and LK06_RS23745) or LK06_RS23745
   KEGG R03815

19. glycine:lipoylprotein oxidoreductase (decarboxylating and acceptor-aminomethylating), EC 1.4.4.2
   Glycine + H+ + Lipoylprotein → CO2 + S-Aminomethyldihydrolipoylprotein  (cytosol)
   Genes: LK06_RS03610
   KEGG R03425

20. glycine:oxygen oxidoreductase (deaminating), EC 1.4.3.19, 1.4.3.2, 1.4.3.3
   H2O + O2 + Glycine → NH3 + H2O2 + Glyoxalate  (cytosol)
   Genes: LK06_RS07430
   KEGG R00366

21. Succinyl-CoA:glycine C-succinyl-transferase(decarboxylating), EC 2.3.1.37
   Glycine + H+ + Succinyl-CoA → CoA + CO2 + 5-Aminolevulinate  (cytosol)
   Genes: LK06_RS25660
   KEGG R00830

22. O-phospho-L-serine phosphohydrolase, EC 3.1.3.3
   H2O + phosphoserine → Phosphate + L-Serine  (cytosol)
   Genes: LK06_RS17460 and LK06_RS05945 and LK06_RS13440 and LK06_RS14065
   KEGG R00582

23. L-cystathionine cysteine-lyase (deaminating; 2-oxobutanoate-forming), EC 4.4.1.1
   H2O + Cystathionine → NH3 + L-Cysteine + 2-Oxobutyrate  (cytosol)
   Genes: LK06_RS16065 and LK06_RS20960
   KEGG R01001

24. choline dehydrogenase, EC 1.1.1.1
   NAD + Choline ⇌ NADH + H+ + Betaine aldehyde  (cytosol)
   Genes: LK06_RS27640
   KEGG R08557

25. p-cumic alcohol:NAD+ oxidoreductase, EC 1.2.1.8
   H2O + NAD + Betaine aldehyde → NADH + 2 H+ + BET  (cytosol)
   Genes: LK06_RS20410
   KEGG R02565

26. p-Cumic alcohol:NADP+ oxidoreductase, EC 1.2.1.8
   H2O + NADP + Betaine aldehyde → NADPH + 2 H+ + BET  (cytosol)
   Genes: LK06_RS20410
   KEGG R02566

Subsystem: Glycine, serine and threonine metabolism